One subsystem of Path2Models BMID000000141222, a genome-scale metabolic model of Geobacillus sp. (strain Y412MC61): 7 reactions and 8 genes.
The model assigns no subsystems; reactions are grouped by the KEGG pathway of their KEGG reaction, so a group may be only a fragment of its pathway. Arrows are two-way because the pipeline did not curate directions.

- H(+) + NADH(2-) + acetyl-CoA(4-) <=> CoA + oxirane + NAD(+) in the intracellular. R05351 (EC 1.1.1.-), encoded by GYMC61_3004.
- H(+) + NADH(2-) + trans-3-Chloroallyl aldehyde <=> 3-chloroprop-2-en-1-ol + NAD(+) in the intracellular. trans-3-Chloro-2-propene-1-ol:NAD+ oxidoreductase (EC 1.1.1.1), encoded by GYMC61_0742.
- H(+) + NADH(2-) + cis-3-Chloroallyl aldehyde <=> cis-3-chloroprop-2-en-1-ol + NAD(+) in the intracellular. cis-3-chloro-2-propene-1-ol:NAD+ oxidoreductase (EC 1.1.1.1), encoded by GYMC61_0742.
- 2 H(+) + NADH(2-) + chloroacetate <=> chloroacetaldehyde + H2O + NAD(+) in the intracellular. Chloroacetaldehyde:NAD+ oxidoreductase (EC 1.2.1.-, 1.2.1.3), encoded by GYMC61_1054 or GYMC61_1253 or GYMC61_2307 or GYMC61_3296.
- H2O + trans-3-Chloroallyl aldehyde <=> 2 H(+) + 3-chloroacrylate in the intracellular. R05237 (EC 1.2.1.3), encoded by GYMC61_1054 or GYMC61_1253 or GYMC61_2307 or GYMC61_3296.
- H2O + cis-3-Chloroallyl aldehyde <=> 2 H(+) + cis-3-Chloroacrylic acid in the intracellular. R05238 (EC 1.2.1.3), encoded by GYMC61_1054 or GYMC61_1253 or GYMC61_2307 or GYMC61_3296.
- H(+) + glycolate + Cl(-) <=> chloroacetate + H2O in the intracellular. Chloroacetic acid halidohydrolase (EC 3.8.1.10, 3.8.1.2, 3.8.1.3, 3.8.1.9), encoded by MetaCyc_GI3L_2434_MONOMER or MetaCyc_GI3L_3330_MONOMER.

Subsystem: Chloroalkane and chloroalkene degradation